One subsystem of AGORA2 Bacteroides vulgatus ERR2221206, a genome-scale metabolic model of Bacteroides vulgatus ERR2221206, version 2.01: 14 reactions and 12 genes.

reaction | equation | compartment | EC | gene rule | PMID
L-aspartate oxidase | L-aspartate + H2O + O2 → Hydrogen peroxide + Ammonium + Oxaloacetate | cytosol | 1.4.3.16 | ERR2221206.contigs.RAST.CDS.4323 | -
L-aspartate oxidase | L-aspartate + Fumarate → H+ + Iminoaspartate + Succinate | cytosol | 1.4.3.16 | - | -
quinolinate synthase | Dihydroxyacetone phosphate + Iminoaspartate → 2 H2O + phosphate + quinolinate(2-) | cytosol | 4.1.99.- | ERR2221206.contigs.RAST.CDS.19 | -
Nicotinate-Nucleotide Diphosphorylase (Carboxylating) | 2 H+ + 5-Phospho-alpha-D-ribose 1-diphosphate + quinolinate(2-) → CO2 + Nicotinate D-ribonucleotide + Diphosphate | cytosol | 2.4.2.19 | ERR2221206.contigs.RAST.CDS.898 | -
Nicotinate-Nucleotide Adenylyltransferase | ATP + H+ + Nicotinate D-ribonucleotide → Deamino-NAD+ + Diphosphate | cytosol | 2.7.7.1, 2.7.7.18 | ERR2221206.contigs.RAST.CDS.1816 | -
NAD synthase (nh3) | ATP + Deamino-NAD+ + Ammonium → AMP + H+ + NAD+ + Diphosphate | cytosol | 6.3.1.5, 6.3.5.1 | ERR2221206.contigs.RAST.CDS.908 | -
NAD Synthase (Glutamine-Hydrolysing) | ATP + Deamino-NAD+ + L-glutamine + H2O → AMP + L-glutamate + H+ + NAD+ + Diphosphate | cytosol | 6.3.5.1 | ERR2221206.contigs.RAST.CDS.908 | -
Nicotinate-nucleotide dimethylbenzimidazole phosphoribosyltransferase | 5,6-Dimethylbenzimidazole + Nicotinate D-ribonucleotide → N1-(5-Phospho-alpha-D-ribosyl)-5,6-dimethylbenzimidazole + H+ + Nicotinate | cytosol | 2.4.2.21 | ERR2221206.contigs.RAST.CDS.739 | -
nucleotide phosphatase | H+ + Nicotinate + alpha-D-Ribose 1-phosphate ⇌ Nicotinate D-ribonucleoside + phosphate | cytosol | 2.4.2.1 | ERR2221206.contigs.RAST.CDS.1161 or ERR2221206.contigs.RAST.CDS.47 | -
Nicotinate D-Ribonucleotide Phosphohydrolase | H2O + Nicotinate D-ribonucleotide → Nicotinate D-ribonucleoside + phosphate | cytosol | 3.1.3.-, 3.1.3.5 | ERR2221206.contigs.RAST.CDS.3678 or ERR2221206.contigs.RAST.CDS.683 or ERR2221206.contigs.RAST.CDS.682 | -
L-aspartate oxidase | L-aspartate + O2 → Hydrogen peroxide + H+ + Iminoaspartate | cytosol | 1.4.3.16 | ERR2221206.contigs.RAST.CDS.4323 | -
NAD Kinase | ATP + NAD+ → ADP + H+ + NADP+ | cytosol | 2.7.1.23 | ERR2221206.contigs.RAST.CDS.119 | -
NAD kinase (dTTP) | dTTP + NAD+ → dTDP + H+ + NADP+ | cytosol | 2.7.1.23 | ERR2221206.contigs.RAST.CDS.119 | -
Purine-Nucleoside Phosphorylase | phosphate + N-Ribosylnicotinamide ⇌ H+ + Nicotinamide + alpha-D-Ribose 1-phosphate | cytosol | 2.4.2.-, 2.4.2.1 | (ERR2221206.contigs.RAST.CDS.47 or ERR2221206.contigs.RAST.CDS.1161) or ERR2221206.contigs.RAST.CDS.47 | -

Subsystem: NAD metabolism